Vitamin B6 metabolism in Streptococcus pneumoniae 7286 06
Subsystem of AGORA2 Streptococcus pneumoniae 7286 06, a genome-scale metabolic model of Streptococcus pneumoniae 7286 06, version 2.01. It holds 3 reactions and 3 genes.

reaction | equation | compartment | EC | gene rule | PMID
4HTHRS: 4-Hydroxy-L-threonine synthase | Water + O-Phospho-4-hydroxy-L-threonine → 4-Hydroxy-L-threonine + hydrogenphosphate | cytosol | 4.2.3.1 | SPAR128_RS12725 | -
PLPS: Pyridoxine biosynthesis glutamine amidotransferase | Glyceraldehyde 3-phosphate + L-glutamine + D-ribulose 5-phosphate(2-) → L-glutamate + 3 Water + proton + hydrogenphosphate + Pyridoxal 5-phosphate | cytosol | 2.4.2.- | SPAR128_RS07260 | -
PYDXK: Pyridoxal Kinase | ATP + Pyridoxal → ADP + proton + Pyridoxal 5-phosphate | cytosol | 2.7.1.35 | 760869.3.1474_12.peg | -